Glyoxylate and dicarboxylate metabolism in Bacillus subtilis
Subsystem of Bacillus subtilis 46.1-3 (Dengtongchu/Genome-metabolic-model), a genome-scale metabolic model of Bacillus subtilis. It holds 4 reactions and 9 genes.
The model file names no subsystems; reactions are grouped by the subsystem or pathway that their identifiers have in BiGG, VMH, KEGG or MetaCyc, so a group may be only a fragment of its pathway.

1. Glycolate oxidase, EC 1.1.3.15
   Glycolate + O2 → Glyoxylate + Hydrogen peroxide  (cytosol)
   Genes: NODE_3_length_177341_cov_106_216489_106 or NODE_3_length_177341_cov_106_216489_107

2. Glyoxylate oxidase
   Glyoxylate + H2O + Nicotinamide adenine dinucleotide → 2 H+ + Nicotinamide adenine dinucleotide - reduced + Oxalate  (cytosol)
   Genes: NODE_22_length_63640_cov_109_780409_57 or NODE_31_length_53439_cov_108_572610_36 or NODE_4_length_149056_cov_94_768980_99

3. Glycine oxidase, EC 1.4.3.19, 1.4.3.3
   Glycine + H2O + O2 → Glyoxylate + Hydrogen peroxide + Ammonium  (cytosol)
   Genes: NODE_25_length_60630_cov_99_760701_27 or NODE_7_length_140662_cov_102_621764_3

4. (3R)-3-Hydroxybutanoyl-CoA hydro-lyase, EC 4.2.1.55
   (R)-3-Hydroxybutyryl-CoA ⇌ Crotonoyl-CoA + H2O  (cytosol)
   Genes: NODE_18_length_68779_cov_105_125175_11 or NODE_20_length_66220_cov_101_777363_63